Formation and hydrolysis of cholesterol esters in Homo sapiens
Subsystem of blankName (saracardoso/Metabolic_Models), a genome-scale metabolic model of Homo sapiens. It holds 173 reactions and 4 genes.

reaction | equation | compartment | EC | gene rule | PMID
MAR03538 | cholesterol-ester-laur + H2O => cholesterol + H+ + lauric acid | lysosome | 3.1.1.13 | LIPA or CEL | -
MAR03539 | cholesterol-ester-tridec + H2O => cholesterol + H+ + tridecylic acid | lysosome | 3.1.1.13 | LIPA or CEL | -
MAR03540 | cholesterol-ester-myrist + H2O => cholesterol + H+ + myristic acid | lysosome | 3.1.1.13 | LIPA or CEL | -
MAR03541 | cholesterol-ester-9-tetrade + H2O => (9E)-tetradecenoic acid + cholesterol + H+ | lysosome | 3.1.1.13 | LIPA or CEL | -
MAR03542 | cholesterol-ester-7-tetrade + H2O => (7Z)-tetradecenoic acid + cholesterol + H+ | lysosome | 3.1.1.13 | LIPA or CEL | -
MAR03543 | cholesterol-ester-5-tetra + H2O => cholesterol + H+ + physeteric acid | lysosome | 3.1.1.13 | LIPA or CEL | -
MAR03544 | cholesterol-ester-penta + H2O => cholesterol + H+ + pentadecylic acid | lysosome | 3.1.1.13 | LIPA or CEL | -
MAR03545 | cholesterol-ester-palm + H2O => cholesterol + H+ + palmitate | lysosome | 3.1.1.13 | LIPA or CEL | 11230747, 8112342
MAR03546 | cholesterol-ester-7-hexa + H2O => 7-palmitoleic acid + cholesterol + H+ | lysosome | 3.1.1.13 | LIPA or CEL | -
MAR03547 | cholesterol-ester-palmn + H2O => cholesterol + H+ + palmitolate | lysosome | 3.1.1.13 | LIPA or CEL | -
MAR03548 | cholesterol-ester-hepta + H2O => cholesterol + H+ + margaric acid | lysosome | 3.1.1.13 | LIPA or CEL | -
MAR03549 | cholesterol-ester-10-hepta + H2O => (10Z)-heptadecenoic acid + cholesterol + H+ | lysosome | 3.1.1.13 | LIPA or CEL | -
MAR03550 | cholesterol-ester-9-heptade + H2O => 9-heptadecylenic acid + cholesterol + H+ | lysosome | 3.1.1.13 | LIPA or CEL | -
MAR03551 | cholesterol-ester-stea + H2O => cholesterol + H+ + stearate | lysosome | 3.1.1.13 | LIPA or CEL | 11230747, 8112342
MAR03552 | cholesterol-ester-ol + H2O => cholesterol + H+ + oleate | lysosome | 3.1.1.13 | LIPA or CEL | 11230747, 8112342
MAR03553 | cholesterol-ester-13-octade + H2O => (13Z)-octadecenoic acid + cholesterol + H+ | lysosome | 3.1.1.13 | LIPA or CEL | -
MAR03554 | cholesterol-ester-cis-vac + H2O => cholesterol + cis-vaccenic acid + H+ | lysosome | 3.1.1.13 | LIPA or CEL | -
MAR03555 | cholesterol-ester-9-octa + H2O => cholesterol + elaidate + H+ | lysosome | 3.1.1.13 | LIPA or CEL | -
MAR03556 | cholesterol-ester-7-octade + H2O => (7Z)-octadecenoic acid + cholesterol + H+ | lysosome | 3.1.1.13 | LIPA or CEL | -
MAR03557 | cholesterol-ester-6,9-octa + H2O => (6Z,9Z)-octadecadienoic acid + cholesterol + H+ | lysosome | 3.1.1.13 | LIPA or CEL | -
MAR03558 | cholesterol-ester-nanode + H2O => cholesterol + H+ + nonadecylic acid | lysosome | 3.1.1.13 | LIPA or CEL | -
MAR03559 | cholesterol-ester-eico + H2O => cholesterol + eicosanoate + H+ | lysosome | 3.1.1.13 | LIPA or CEL | -
MAR03560 | cholesterol-ester-13-eicose + H2O => (13Z)-eicosenoic acid + cholesterol + H+ | lysosome | 3.1.1.13 | LIPA or CEL | -
MAR03561 | cholesterol-ester-11-eico + H2O => cholesterol + cis-gondoic acid + H+ | lysosome | 3.1.1.13 | LIPA or CEL | -
MAR03562 | cholesterol-ester-9-eicose + H2O => 9-eicosenoic acid + cholesterol + H+ | lysosome | 3.1.1.13 | LIPA or CEL | -
MAR03563 | cholesterol-ester-8,11-eico + H2O => 8,11-eicosadienoic acid + cholesterol + H+ | lysosome | 3.1.1.13 | LIPA or CEL | -
MAR03564 | cholesterol-ester-5,8,11-eico + H2O => cholesterol + H+ + mead acid | lysosome | 3.1.1.13 | LIPA or CEL | -
MAR03565 | cholesterol-ester-heneico + H2O => cholesterol + H+ + henicosanoic acid | lysosome | 3.1.1.13 | LIPA or CEL | -
MAR03566 | cholesterol-ester-docosa + H2O => behenic acid + cholesterol + H+ | lysosome | 3.1.1.13 | LIPA or CEL | -
MAR03567 | cholesterol-ester-13-docose + H2O => cholesterol + cis-erucic acid + H+ | lysosome | 3.1.1.13 | LIPA or CEL | -
MAR03568 | cholesterol-ester-11-docose + H2O => cholesterol + cis-cetoleic acid + H+ | lysosome | 3.1.1.13 | LIPA or CEL | -
MAR03569 | cholesterol-ester-trico + H2O => cholesterol + H+ + tricosanoic acid | lysosome | 3.1.1.13 | LIPA or CEL | -
MAR03570 | cholesterol-ester-tetraco + H2O => cholesterol + H+ + lignocerate | lysosome | 3.1.1.13 | LIPA or CEL | -
MAR03571 | cholesterol-ester-15-tetra + H2O => cholesterol + H+ + nervonic acid | lysosome | 3.1.1.13 | LIPA or CEL | -
MAR03572 | cholesterol-ester-hexacosa + H2O => cerotic acid + cholesterol + H+ | lysosome | 3.1.1.13 | LIPA or CEL | -
MAR03573 | cholesterol-ester-hexecose + H2O => cholesterol + H+ + ximenic acid | lysosome | 3.1.1.13 | LIPA or CEL | -
MAR03574 | cholesterol-ester-linolen + H2O => cholesterol + H+ + linolenate | lysosome | 3.1.1.13 | LIPA or CEL | -
MAR03575 | cholesterol-ester-6,9,12,15-octa + H2O => cholesterol + H+ + stearidonic acid | lysosome | 3.1.1.13 | LIPA or CEL | -
MAR03576 | cholesterol-ester-8,11,14,17-eico + H2O => cholesterol + H+ + omega-3-arachidonic acid | lysosome | 3.1.1.13 | LIPA or CEL | -
MAR03577 | cholesterol-ester-5,8,11,14,17-eico + H2O => cholesterol + EPA + H+ | lysosome | 3.1.1.13 | LIPA or CEL | -
MAR03578 | cholesterol-ester-7,10,13,16,19-docosa + H2O => cholesterol + DPA + H+ | lysosome | 3.1.1.13 | LIPA or CEL | -
MAR03579 | cholesterol-ester-9,12,15,18,21-tetra + H2O => (9Z,12Z,15Z,18Z,21Z)-TPA + cholesterol + H+ | lysosome | 3.1.1.13 | LIPA or CEL | -
MAR03580 | cholesterol-ester-6,9,12,15,18,21-tetra + H2O => (6Z,9Z,12Z,15Z,18Z,21Z)-THA + cholesterol + H+ | lysosome | 3.1.1.13 | LIPA or CEL | -
MAR03581 | cholesterol-ester-4,7,10,13,16,19-doco + H2O => cholesterol + DHA + H+ | lysosome | 3.1.1.13 | LIPA or CEL | -
MAR03582 | cholesterol-ester-11,14,17-eico + H2O => (11Z,14Z,17Z)-eicosatrienoic acid + cholesterol + H+ | lysosome | 3.1.1.13 | LIPA or CEL | -
MAR03583 | cholesterol-ester-13,16,19-doco + H2O => 13,16,19-docosatrienoic acid + cholesterol + H+ | lysosome | 3.1.1.13 | LIPA or CEL | -
MAR03584 | cholesterol-ester-10,13,16,19-docosa + H2O => 10,13,16,19-docosatetraenoic acid + cholesterol + H+ | lysosome | 3.1.1.13 | LIPA or CEL | -
MAR03585 | cholesterol-ester-12,15,18,21-tetracosa + H2O => 12,15,18,21-tetracosatetraenoic acid + cholesterol + H+ | lysosome | 3.1.1.13 | LIPA or CEL | -
MAR03586 | cholesterol-ester-lin + H2O => cholesterol + H+ + linoleate | lysosome | 3.1.1.13 | LIPA or CEL | 11230747, 8112342
MAR03587 | cholesterol-ester-gamma-lin + H2O => cholesterol + gamma-linolenate + H+ | lysosome | 3.1.1.13 | LIPA or CEL | -
MAR03588 | cholesterol-ester-dihomo-gamma + H2O => cholesterol + dihomo-gamma-linolenate + H+ | lysosome | 3.1.1.13 | LIPA or CEL | -
MAR03589 | cholesterol-ester-arach + H2O => arachidonate + cholesterol + H+ | lysosome | 3.1.1.13 | LIPA or CEL | 11230747, 8112342
MAR03590 | cholesterol-ester-7,10,13,16-docosa + H2O => adrenic acid + cholesterol + H+ | lysosome | 3.1.1.13 | LIPA or CEL | -
MAR03591 | cholesterol-ester-9,12,15,18-tetraco + H2O => (9Z,12Z,15Z,18Z)-TTA + cholesterol + H+ | lysosome | 3.1.1.13 | LIPA or CEL | -
MAR03592 | cholesterol-ester-6,9,12,15,18-tetraco + H2O => (6Z,9Z,12Z,15Z,18Z)-TPA + cholesterol + H+ | lysosome | 3.1.1.13 | LIPA or CEL | -
MAR03593 | cholesterol-ester-4,7,10,13,16-docosa + H2O => (4Z,7Z,10Z,13Z,16Z)-DPA + cholesterol + H+ | lysosome | 3.1.1.13 | LIPA or CEL | -
MAR03594 | cholesterol-ester-11,14-eicosa + H2O => (11Z,14Z)-eicosadienoic acid + cholesterol + H+ | lysosome | 3.1.1.13 | LIPA or CEL | -
MAR03595 | cholesterol-ester-13,16-docosa + H2O => (13Z,16Z)-docosadienoic acid + cholesterol + H+ | lysosome | 3.1.1.13 | LIPA or CEL | -
MAR03596 | cholesterol-ester-10,13,16-docosa + H2O => 10,13,16-docosatriynoic acid + cholesterol + H+ | lysosome | 3.1.1.13 | LIPA or CEL | -
MAR03625 | cholesterol + lauroyl-CoA => cholesterol-ester-laur + CoA | endoplasmic reticulum | 2.3.1.26 | SOAT1 or SOAT2 | -
MAR03684 | cholesterol-ester-laur + H2O => cholesterol + H+ + lauric acid | endoplasmic reticulum | 3.1.1.13 | LIPA or CEL | -
MAR03626 | cholesterol + tridecanoyl-CoA => cholesterol-ester-tridec + CoA | endoplasmic reticulum | 2.3.1.26 | SOAT1 or SOAT2 | -
MAR03685 | cholesterol-ester-tridec + H2O => cholesterol + H+ + tridecylic acid | endoplasmic reticulum | 3.1.1.13 | LIPA or CEL | -
MAR03627 | cholesterol + myristoyl-CoA => cholesterol-ester-myrist + CoA | endoplasmic reticulum | 2.3.1.26 | SOAT1 or SOAT2 | -
MAR03686 | cholesterol-ester-myrist + H2O => cholesterol + H+ + myristic acid | endoplasmic reticulum | 3.1.1.13 | LIPA or CEL | -
MAR03628 | (9E)-tetradecenoyl-CoA + cholesterol => cholesterol-ester-9-tetrade + CoA | endoplasmic reticulum | 2.3.1.26 | SOAT1 or SOAT2 | -
MAR03687 | cholesterol-ester-9-tetrade + H2O => (9E)-tetradecenoic acid + cholesterol + H+ | endoplasmic reticulum | 3.1.1.13 | LIPA or CEL | -
MAR03629 | (7Z)-tetradecenoyl-CoA + cholesterol => cholesterol-ester-7-tetrade + CoA | endoplasmic reticulum | 2.3.1.26 | SOAT1 or SOAT2 | -
MAR03688 | cholesterol-ester-7-tetrade + H2O => (7Z)-tetradecenoic acid + cholesterol + H+ | endoplasmic reticulum | 3.1.1.13 | LIPA or CEL | -
MAR03630 | 5-tetradecenoyl-CoA + cholesterol => cholesterol-ester-5-tetra + CoA | endoplasmic reticulum | 2.3.1.26 | SOAT1 or SOAT2 | -
MAR03689 | cholesterol-ester-5-tetra + H2O => cholesterol + H+ + physeteric acid | endoplasmic reticulum | 3.1.1.13 | LIPA or CEL | -
MAR03631 | cholesterol + pentadecanoyl-CoA => cholesterol-ester-penta + CoA | endoplasmic reticulum | 2.3.1.26 | SOAT1 or SOAT2 | -
MAR03690 | cholesterol-ester-penta + H2O => cholesterol + H+ + pentadecylic acid | endoplasmic reticulum | 3.1.1.13 | LIPA or CEL | -
MAR03632 | cholesterol + palmitoyl-CoA => cholesterol-ester-palm + CoA | endoplasmic reticulum | 2.3.1.26 | SOAT1 or SOAT2 | 2760547, 7822296, 9242919
MAR03691 | cholesterol-ester-palm + H2O => cholesterol + H+ + palmitate | endoplasmic reticulum | 3.1.1.13 | LIPA or CEL | 11230747, 8112342
MAR03633 | 7-hexadecenoyl-CoA + cholesterol => cholesterol-ester-7-hexa + CoA | endoplasmic reticulum | 2.3.1.26 | SOAT1 or SOAT2 | -
MAR03692 | cholesterol-ester-7-hexa + H2O => 7-palmitoleic acid + cholesterol + H+ | endoplasmic reticulum | 3.1.1.13 | LIPA or CEL | -
MAR03634 | cholesterol + palmitoleoyl-CoA => cholesterol-ester-palmn + CoA | endoplasmic reticulum | 2.3.1.26 | SOAT1 or SOAT2 | 2760547, 7822296, 9242919
MAR03693 | cholesterol-ester-palmn + H2O => cholesterol + H+ + palmitolate | endoplasmic reticulum | 3.1.1.13 | LIPA or CEL | 11230747, 8112342
MAR03635 | cholesterol + heptadecanoyl-CoA => cholesterol-ester-hepta + CoA | endoplasmic reticulum | 2.3.1.26 | SOAT1 or SOAT2 | -
MAR03694 | cholesterol-ester-hepta + H2O => cholesterol + H+ + margaric acid | endoplasmic reticulum | 3.1.1.13 | LIPA or CEL | -
MAR03636 | (10Z)-heptadecenoyl-CoA + cholesterol => cholesterol-ester-10-hepta + CoA | endoplasmic reticulum | 2.3.1.26 | SOAT1 or SOAT2 | -
MAR03695 | cholesterol-ester-10-hepta + H2O => (10Z)-heptadecenoic acid + cholesterol + H+ | endoplasmic reticulum | 3.1.1.13 | LIPA or CEL | -
MAR03637 | 9-heptadecenoyl-CoA + cholesterol => cholesterol-ester-9-heptade + CoA | endoplasmic reticulum | 2.3.1.26 | SOAT1 or SOAT2 | -
MAR03696 | cholesterol-ester-9-heptade + H2O => 9-heptadecylenic acid + cholesterol + H+ | endoplasmic reticulum | 3.1.1.13 | LIPA or CEL | -
MAR03638 | cholesterol + stearoyl-CoA => cholesterol-ester-stea + CoA | endoplasmic reticulum | 2.3.1.26 | SOAT1 or SOAT2 | 2760547, 7822296, 9242919
MAR03697 | cholesterol-ester-stea + H2O => cholesterol + H+ + stearate | endoplasmic reticulum | 3.1.1.13 | LIPA or CEL | 11230747, 8112342
MAR03639 | (13Z)-octadecenoyl-CoA + cholesterol => cholesterol-ester-13-octade + CoA | endoplasmic reticulum | 2.3.1.26 | SOAT1 or SOAT2 | -
MAR03698 | cholesterol-ester-13-octade + H2O => (13Z)-octadecenoic acid + cholesterol + H+ | endoplasmic reticulum | 3.1.1.13 | LIPA or CEL | -
MAR03640 | cholesterol + cis-vaccenoyl-CoA => cholesterol-ester-cis-vac + CoA | endoplasmic reticulum | 2.3.1.26 | SOAT1 or SOAT2 | -
MAR03699 | cholesterol-ester-cis-vac + H2O => cholesterol + cis-vaccenic acid + H+ | endoplasmic reticulum | 3.1.1.13 | LIPA or CEL | -
MAR03641 | cholesterol + oleoyl-CoA => cholesterol-ester-ol + CoA | endoplasmic reticulum | 2.3.1.26 | SOAT1 or SOAT2 | 2760547, 7822296, 9242919
MAR03700 | cholesterol-ester-ol + H2O => cholesterol + H+ + oleate | endoplasmic reticulum | 3.1.1.13 | LIPA or CEL | 11230747, 8112342
MAR03642 | (9E)-octadecenoyl-CoA + cholesterol => cholesterol-ester-9-octa + CoA | endoplasmic reticulum | 2.3.1.26 | SOAT1 or SOAT2 | -
MAR03701 | cholesterol-ester-9-octa + H2O => cholesterol + elaidate + H+ | endoplasmic reticulum | 3.1.1.13 | LIPA or CEL | -
MAR03643 | (7Z)-octadecenoyl-CoA + cholesterol => cholesterol-ester-7-octade + CoA | endoplasmic reticulum | 2.3.1.26 | SOAT1 or SOAT2 | -
MAR03644 | (6Z,9Z)-octadecadienoyl-CoA + cholesterol => cholesterol-ester-6,9-octa + CoA | endoplasmic reticulum | 2.3.1.26 | SOAT1 or SOAT2 | -
MAR03703 | cholesterol-ester-6,9-octa + H2O => (6Z,9Z)-octadecadienoic acid + cholesterol + H+ | endoplasmic reticulum | 3.1.1.13 | LIPA or CEL | -
MAR03645 | cholesterol + nonadecanoyl-CoA => cholesterol-ester-nanode + CoA | endoplasmic reticulum | 2.3.1.26 | SOAT1 or SOAT2 | -
MAR03704 | cholesterol-ester-nanode + H2O => cholesterol + H+ + nonadecylic acid | endoplasmic reticulum | 3.1.1.13 | LIPA or CEL | -
MAR03646 | cholesterol + eicosanoyl-CoA => cholesterol-ester-eico + CoA | endoplasmic reticulum | 2.3.1.26 | SOAT1 or SOAT2 | -
MAR03705 | cholesterol-ester-eico + H2O => cholesterol + eicosanoate + H+ | endoplasmic reticulum | 3.1.1.13 | LIPA or CEL | -
MAR03647 | (13Z)-eicosenoyl-CoA + cholesterol => cholesterol-ester-13-eicose + CoA | endoplasmic reticulum | 2.3.1.26 | SOAT1 or SOAT2 | -
MAR03706 | cholesterol-ester-13-eicose + H2O => (13Z)-eicosenoic acid + cholesterol + H+ | endoplasmic reticulum | 3.1.1.13 | LIPA or CEL | -
MAR03648 | (11Z)-eicosenoyl-CoA + cholesterol => cholesterol-ester-11-eico + CoA | endoplasmic reticulum | 2.3.1.26 | SOAT1 or SOAT2 | -
MAR03707 | cholesterol-ester-11-eico + H2O => cholesterol + cis-gondoic acid + H+ | endoplasmic reticulum | 3.1.1.13 | LIPA or CEL | -
MAR03649 | 9-eicosenoyl-CoA + cholesterol => cholesterol-ester-9-eicose + CoA | endoplasmic reticulum | 2.3.1.26 | SOAT1 or SOAT2 | -
MAR03708 | cholesterol-ester-9-eicose + H2O => 9-eicosenoic acid + cholesterol + H+ | endoplasmic reticulum | 3.1.1.13 | LIPA or CEL | -
MAR03650 | (8Z,11Z)-eicosadienoyl-CoA + cholesterol => cholesterol-ester-8,11-eico + CoA | endoplasmic reticulum | 2.3.1.26 | SOAT1 or SOAT2 | -
MAR03709 | cholesterol-ester-8,11-eico + H2O => 8,11-eicosadienoic acid + cholesterol + H+ | endoplasmic reticulum | 3.1.1.13 | LIPA or CEL | -
MAR03651 | (5Z,8Z,11Z)-eicosatrienoyl-CoA + cholesterol => cholesterol-ester-5,8,11-eico + CoA | endoplasmic reticulum | 2.3.1.26 | SOAT1 or SOAT2 | -
MAR03710 | cholesterol-ester-5,8,11-eico + H2O => cholesterol + H+ + mead acid | endoplasmic reticulum | 3.1.1.13 | LIPA or CEL | -
MAR03652 | cholesterol + heneicosanoyl-CoA => cholesterol-ester-heneico + CoA | endoplasmic reticulum | 2.3.1.26 | SOAT1 or SOAT2 | -
MAR03711 | cholesterol-ester-heneico + H2O => cholesterol + H+ + henicosanoic acid | endoplasmic reticulum | 3.1.1.13 | LIPA or CEL | -
MAR03653 | cholesterol + docosanoyl-CoA => cholesterol-ester-docosa + CoA | endoplasmic reticulum | 2.3.1.26 | SOAT1 or SOAT2 | -
MAR03712 | cholesterol-ester-docosa + H2O => behenic acid + cholesterol + H+ | endoplasmic reticulum | 3.1.1.13 | LIPA or CEL | -
MAR03654 | (13Z)-docosenoyl-CoA + cholesterol => cholesterol-ester-13-docose + CoA | endoplasmic reticulum | 2.3.1.26 | SOAT1 or SOAT2 | -
MAR03713 | cholesterol-ester-13-docose + H2O => cholesterol + cis-erucic acid + H+ | endoplasmic reticulum | 3.1.1.13 | LIPA or CEL | -
MAR03655 | (11Z)-docosenoyl-CoA + cholesterol => cholesterol-ester-11-docose + CoA | endoplasmic reticulum | 2.3.1.26 | SOAT1 or SOAT2 | -
MAR03714 | cholesterol-ester-11-docose + H2O => cholesterol + cis-cetoleic acid + H+ | endoplasmic reticulum | 3.1.1.13 | LIPA or CEL | -
MAR03656 | cholesterol + tricosanoyl-CoA => cholesterol-ester-trico + CoA | endoplasmic reticulum | 2.3.1.26 | SOAT1 or SOAT2 | -
MAR03715 | cholesterol-ester-trico + H2O => cholesterol + H+ + tricosanoic acid | endoplasmic reticulum | 3.1.1.13 | LIPA or CEL | -
MAR03657 | cholesterol + tetracosanoyl-CoA => cholesterol-ester-tetraco + CoA | endoplasmic reticulum | 2.3.1.26 | SOAT1 or SOAT2 | -
MAR03716 | cholesterol-ester-tetraco + H2O => cholesterol + H+ + lignocerate | endoplasmic reticulum | 3.1.1.13 | LIPA or CEL | -
MAR03658 | (15Z)-tetracosenoyl-CoA + cholesterol => cholesterol-ester-15-tetra + CoA | endoplasmic reticulum | 2.3.1.26 | SOAT1 or SOAT2 | -
MAR03717 | cholesterol-ester-15-tetra + H2O => cholesterol + H+ + nervonic acid | endoplasmic reticulum | 3.1.1.13 | LIPA or CEL | -
MAR03659 | cholesterol + hexacosanoyl-CoA => cholesterol-ester-hexacosa + CoA | endoplasmic reticulum | 2.3.1.26 | SOAT1 or SOAT2 | -
MAR03718 | cholesterol-ester-hexacosa + H2O => cerotic acid + cholesterol + H+ | endoplasmic reticulum | 3.1.1.13 | LIPA or CEL | -
MAR03660 | cholesterol + hexacosenoyl-CoA => cholesterol-ester-hexecose + CoA | endoplasmic reticulum | 2.3.1.26 | SOAT1 or SOAT2 | -
MAR03719 | cholesterol-ester-hexecose + H2O => cholesterol + H+ + ximenic acid | endoplasmic reticulum | 3.1.1.13 | LIPA or CEL | -
MAR03661 | cholesterol + linolenoyl-CoA => cholesterol-ester-linolen + CoA | endoplasmic reticulum | 2.3.1.26 | SOAT1 or SOAT2 | 2760547, 7822296, 9242919
MAR03720 | cholesterol-ester-linolen + H2O => cholesterol + H+ + linolenate | endoplasmic reticulum | 3.1.1.13 | LIPA or CEL | 11230747, 8112342
MAR03662 | (6Z,9Z,12Z,15Z)-octadecatetraenoyl-CoA + cholesterol => cholesterol-ester-6,9,12,15-octa + CoA | endoplasmic reticulum | 2.3.1.26 | SOAT1 or SOAT2 | -
MAR03721 | cholesterol-ester-6,9,12,15-octa + H2O => cholesterol + H+ + stearidonic acid | endoplasmic reticulum | 3.1.1.13 | LIPA or CEL | -
MAR03663 | (8Z,11Z,14Z,17Z)-eicosatetraenoyl-CoA + cholesterol => cholesterol-ester-8,11,14,17-eico + CoA | endoplasmic reticulum | 2.3.1.26 | SOAT1 or SOAT2 | -
MAR03722 | cholesterol-ester-8,11,14,17-eico + H2O => cholesterol + H+ + omega-3-arachidonic acid | endoplasmic reticulum | 3.1.1.13 | LIPA or CEL | -
MAR03664 | (5Z,8Z,11Z,14Z,17Z)-eicosapentaenoyl-CoA + cholesterol => cholesterol-ester-5,8,11,14,17-eico + CoA | endoplasmic reticulum | 2.3.1.26 | SOAT1 or SOAT2 | -
MAR03723 | cholesterol-ester-5,8,11,14,17-eico + H2O => cholesterol + EPA + H+ | endoplasmic reticulum | 3.1.1.13 | LIPA or CEL | -
MAR03665 | (7Z,10Z,13Z,16Z,19Z)-docosapentaenoyl-CoA + cholesterol => cholesterol-ester-7,10,13,16,19-docosa + CoA | endoplasmic reticulum | 2.3.1.26 | SOAT1 or SOAT2 | -
MAR03724 | cholesterol-ester-7,10,13,16,19-docosa + H2O => cholesterol + DPA + H+ | endoplasmic reticulum | 3.1.1.13 | LIPA or CEL | -
MAR03666 | (9Z,12Z,15Z,18Z,21Z)-tetracosapentaenoyl-CoA + cholesterol => cholesterol-ester-9,12,15,18,21-tetra + CoA | endoplasmic reticulum | 2.3.1.26 | SOAT1 or SOAT2 | -
MAR03725 | cholesterol-ester-9,12,15,18,21-tetra + H2O => (9Z,12Z,15Z,18Z,21Z)-TPA + cholesterol + H+ | endoplasmic reticulum | 3.1.1.13 | LIPA or CEL | -
MAR03667 | (6Z,9Z,12Z,15Z,18Z,21Z)-tetracosahexaenoyl-CoA + cholesterol => cholesterol-ester-6,9,12,15,18,21-tetra + CoA | endoplasmic reticulum | 2.3.1.26 | SOAT1 or SOAT2 | -
MAR03726 | cholesterol-ester-6,9,12,15,18,21-tetra + H2O => (6Z,9Z,12Z,15Z,18Z,21Z)-THA + cholesterol + H+ | endoplasmic reticulum | 3.1.1.13 | LIPA or CEL | -
MAR03668 | (4Z,7Z,10Z,13Z,16Z,19Z)-docosahexaenoyl-CoA + cholesterol => cholesterol-ester-4,7,10,13,16,19-doco + CoA | endoplasmic reticulum | 2.3.1.26 | SOAT1 or SOAT2 | -
MAR03727 | cholesterol-ester-4,7,10,13,16,19-doco + H2O => cholesterol + DHA + H+ | endoplasmic reticulum | 3.1.1.13 | LIPA or CEL | -
MAR03669 | (11Z,14Z,17Z)-eicosatrienoyl-CoA + cholesterol => cholesterol-ester-11,14,17-eico + CoA | endoplasmic reticulum | 2.3.1.26 | SOAT1 or SOAT2 | -
MAR03728 | cholesterol-ester-11,14,17-eico + H2O => (11Z,14Z,17Z)-eicosatrienoic acid + cholesterol + H+ | endoplasmic reticulum | 3.1.1.13 | LIPA or CEL | -
MAR03670 | 13,16,19-docosatrienoyl-CoA + cholesterol => cholesterol-ester-13,16,19-doco + CoA | endoplasmic reticulum | 2.3.1.26 | SOAT1 or SOAT2 | -
MAR03729 | cholesterol-ester-13,16,19-doco + H2O => 13,16,19-docosatrienoic acid + cholesterol + H+ | endoplasmic reticulum | 3.1.1.13 | LIPA or CEL | -
MAR03671 | 10,13,16,19-docosatetraenoyl-CoA + cholesterol => cholesterol-ester-10,13,16,19-docosa + CoA | endoplasmic reticulum | 2.3.1.26 | SOAT1 or SOAT2 | -
MAR03672 | 12,15,18,21-tetracosatetraenoyl-CoA + cholesterol => cholesterol-ester-12,15,18,21-tetracosa + CoA | endoplasmic reticulum | 2.3.1.26 | SOAT1 or SOAT2 | -
MAR03673 | cholesterol + linoleoyl-CoA => cholesterol-ester-lin + CoA | endoplasmic reticulum | 2.3.1.26 | SOAT1 or SOAT2 | 2760547, 7822296, 9242919
MAR03732 | cholesterol-ester-lin + H2O => cholesterol + H+ + linoleate | endoplasmic reticulum | 3.1.1.13 | LIPA or CEL | 11230747, 8112342
MAR03674 | cholesterol + gamma-linolenoyl-CoA => cholesterol-ester-gamma-lin + CoA | endoplasmic reticulum | 2.3.1.26 | SOAT1 or SOAT2 | 2760547, 7822296, 9242919
MAR03733 | cholesterol-ester-gamma-lin + H2O => cholesterol + gamma-linolenate + H+ | endoplasmic reticulum | 3.1.1.13 | LIPA or CEL | 11230747, 8112342
MAR03675 | cholesterol + dihomo-gamma-linolenoyl-CoA => cholesterol-ester-dihomo-gamma + CoA | endoplasmic reticulum | 2.3.1.26 | SOAT1 or SOAT2 | -
MAR03734 | cholesterol-ester-dihomo-gamma + H2O => cholesterol + dihomo-gamma-linolenate + H+ | endoplasmic reticulum | 3.1.1.13 | LIPA or CEL | -
MAR03676 | arachidonyl-CoA + cholesterol => cholesterol-ester-arach + CoA | endoplasmic reticulum | 2.3.1.26 | SOAT1 or SOAT2 | 2760547, 7822296, 9242919
MAR03735 | cholesterol-ester-arach + H2O => arachidonate + cholesterol + H+ | endoplasmic reticulum | 3.1.1.13 | LIPA or CEL | 11230747, 8112342
MAR03677 | (7Z,10Z,13Z,16Z)-docosatetraenoyl-CoA + cholesterol => cholesterol-ester-7,10,13,16-docosa + CoA | endoplasmic reticulum | 2.3.1.26 | SOAT1 or SOAT2 | -
MAR03736 | cholesterol-ester-7,10,13,16-docosa + H2O => adrenic acid + cholesterol + H+ | endoplasmic reticulum | 3.1.1.13 | LIPA or CEL | -
MAR03678 | (9Z,12Z,15Z,18Z)-tetracosatetraenoyl-CoA + cholesterol => cholesterol-ester-9,12,15,18-tetraco + CoA | endoplasmic reticulum | 2.3.1.26 | SOAT1 or SOAT2 | -
MAR03737 | cholesterol-ester-9,12,15,18-tetraco + H2O => (9Z,12Z,15Z,18Z)-TTA + cholesterol + H+ | endoplasmic reticulum | 3.1.1.13 | LIPA or CEL | -
MAR03679 | (6Z,9Z,12Z,15Z,18Z)-tetracosapentaenoyl-CoA + cholesterol => cholesterol-ester-6,9,12,15,18-tetraco + CoA | endoplasmic reticulum | 2.3.1.26 | SOAT1 or SOAT2 | -
MAR03738 | cholesterol-ester-6,9,12,15,18-tetraco + H2O => (6Z,9Z,12Z,15Z,18Z)-TPA + cholesterol + H+ | endoplasmic reticulum | 3.1.1.13 | LIPA or CEL | -
MAR03680 | (4Z,7Z,10Z,13Z,16Z)-docosapentaenoyl-CoA + cholesterol => cholesterol-ester-4,7,10,13,16-docosa + CoA | endoplasmic reticulum | 2.3.1.26 | SOAT1 or SOAT2 | -
MAR03739 | cholesterol-ester-4,7,10,13,16-docosa + H2O => (4Z,7Z,10Z,13Z,16Z)-DPA + cholesterol + H+ | endoplasmic reticulum | 3.1.1.13 | LIPA or CEL | -
MAR03681 | (11Z,14Z)-eicosadienoyl-CoA + cholesterol => cholesterol-ester-11,14-eicosa + CoA | endoplasmic reticulum | 2.3.1.26 | SOAT1 or SOAT2 | -
MAR03740 | cholesterol-ester-11,14-eicosa + H2O => (11Z,14Z)-eicosadienoic acid + cholesterol + H+ | endoplasmic reticulum | 3.1.1.13 | LIPA or CEL | -
MAR03682 | (13Z,16Z)-docosadienoyl-CoA + cholesterol => cholesterol-ester-13,16-docosa + CoA | endoplasmic reticulum | 2.3.1.26 | SOAT1 or SOAT2 | -
MAR03741 | cholesterol-ester-13,16-docosa + H2O => (13Z,16Z)-docosadienoic acid + cholesterol + H+ | endoplasmic reticulum | 3.1.1.13 | LIPA or CEL | -
MAR03683 | 10,13,16-docosatrienoyl-CoA + cholesterol => cholesterol-ester-10,13,16-docosa + CoA | endoplasmic reticulum | 2.3.1.26 | SOAT1 or SOAT2 | -

Genes: LIPA, CEL, SOAT1, SOAT2